A KEGG organism pathway
Organism: Sphingopyxis sp. BSN-002 (Prokaryotes > Bacteria > Alphaproteobacteria > Sphingopyxis)
The steps and any description are KEGG's general ones. This genome's genes are matched to them by orthology.

Interactions and regulation (reference wiring, genes placed by orthology):
  Orthophosphate is linked to the complex of pstB + pstA + pstC + L7H23_00030 [pstS] (relation type not given).
  Alkanesulfonate is linked to the complex of L7H23_04215 [ssuB] + L7H23_04210 [ssuC] + L7H23_04205 [ssuA] (relation type not given).
  Spermidine/Putrescine is linked to the complex of L7H23_03105 [potA] + L7H23_03095 [potB] + L7H23_03100 [potC] + L7H23_03090 [potD] (relation type not given).
  Lipoprotein is linked to the complex of L7H23_02705 [lolD] + L7H23_02710 [lolC_E_F] (relation type not given).
  Lipopolysaccharide is linked to the complex of lptB + lptG + lptF (relation type not given).
  Heme is linked to the complex of ccmA + L7H23_16660 [ccmB] + ccmC (relation type not given).
  Phospholipid is linked to the complex of L7H23_15840 [mlaF] + L7H23_15845 [mlaE] + L7H23_15835 [mlaD] (relation type not given).

Genes:
  L7H23_04205: aliphatic sulfonate ABC transporter substrate-binding protein [K15553]
  L7H23_04210: ABC transporter permease [K15554]
  L7H23_04215: ABC transporter ATP-binding protein [K15555; EC 7.6.2.14]
  L7H23_03090: spermidine/putrescine ABC transporter substrate-binding protein [K11069]
  L7H23_03100: ABC transporter permease [K11070]
  L7H23_03095: ABC transporter permease [K11071]
  L7H23_03105: ABC transporter ATP-binding protein [K11072; EC 7.6.2.11]
  L7H23_15835: MlaD family protein [K02067]
  L7H23_15845: ABC transporter permease [K02066]
  L7H23_15840: ABC transporter ATP-binding protein [K02065]
  L7H23_00030: substrate-binding domain-containing protein [K02040]
  pstC (L7H23_00025): (GenBank) phosphate ABC transporter permease subunit PstC [K02037]
  pstA (L7H23_00020): (GenBank) phosphate ABC transporter permease PstA [K02038]
  pstB (L7H23_00015): (GenBank) phosphate ABC transporter ATP-binding protein PstB [K02036; EC 7.3.2.1]
  L7H23_02710: lipoprotein-releasing ABC transporter permease subunit [K09808]
  L7H23_02705: ABC transporter ATP-binding protein [K09810; EC 7.6.2.-]
  ccmC (L7H23_04780): (GenBank) heme ABC transporter permease CcmC [K02195]
  L7H23_16660: heme exporter protein CcmB [K02194]
  ccmA (L7H23_16665): (GenBank) heme ABC exporter ATP-binding protein CcmA [K02193; EC 7.6.2.5]
  lptF (L7H23_07145): (GenBank) LPS export ABC transporter permease LptF [K07091]
  lptG (L7H23_07150): (GenBank) LPS export ABC transporter permease LptG [K11720]
  lptB (L7H23_10215): (GenBank) LPS export ABC transporter ATP-binding protein [K06861; EC 7.5.2.5]
  L7H23_10870: cell division protein [K09811]
  ftsE (L7H23_10875): (GenBank) cell division ATP-binding protein FtsE [K09812]
  L7H23_17930: type I secretion system permease/ATPase [K11004]
  L7H23_12290: ABC transporter ATP-binding protein/permease [K24821]

The pathway described above: ABC transporters - Sphingopyxis sp. BSN-002
KEGG pathway spbs02010
Class: Environmental Information Processing > Membrane transport
